Histidine metabolism in Bacillus atrophaeus Detrick 2
Subsystem of AGORA2 Bacillus atrophaeus Detrick 2, a genome-scale metabolic model of Bacillus atrophaeus Detrick 2, version 2.01. It holds 18 reactions and 30 genes.

- ATP + 5-Phospho-alpha-D-ribose 1-diphosphate -> Diphosphate + 1-(5-Phosphoribosyl)-ATP in the cytosol. ATP phosphoribosyltransferase (EC 2.4.2.17), encoded by 720557.3.344_2.peg.
- Water + 1-(5-Phosphoribosyl)-ATP -> proton + Diphosphate + 1-(5-Phosphoribosyl)-AMP in the cytosol. phosphoribosyl-ATP pyrophosphatase (EC 3.6.1.31), encoded by 720557.3.351_5_4.peg.
- Water + 1-(5-Phosphoribosyl)-AMP -> 1-(5-Phosphoribosyl)-5-[(5-phosphoribosylamino)methylideneamino]imidazole-4-carboxamide in the cytosol. phosphoribosyl-AMP cyclohydrolase (EC 3.5.4.19), encoded by 720557.3.351_5_4.peg.
- 1-(5-Phosphoribosyl)-5-[(5-phosphoribosylamino)methylideneamino]imidazole-4-carboxamide <-> 5-[(5-phospho-1-deoxyribulos-1-ylamino)methylideneamino]-1-(5-phosphoribosyl)imidazole-4-carboxamide in the cytosol. 1-(5-phosphoribosyl)-5-[(5-phosphoribosylamino)methylideneamino)imidazole-4-carboxamide isomerase (EC 5.3.1.16), encoded by 720557.3.349_6.peg.
- L-glutamine + 5-[(5-phospho-1-deoxyribulos-1-ylamino)methylideneamino]-1-(5-phosphoribosyl)imidazole-4-carboxamide -> 5-Amino-1-(5-Phospho-D-ribosyl)imidazole-4-carboxamide + D-erythro-1-(Imidazol-4-yl)glycerol 3-phosphate + L-glutamate + proton in the cytosol. Imidazole-glycerol-3-phosphate synthase (EC 2.4.2.-), encoded by 720557.3.348_7.peg.
- D-erythro-1-(Imidazol-4-yl)glycerol 3-phosphate -> Water + 3-(Imidazol-4-yl)-2-oxopropyl phosphate in the cytosol. imidazoleglycerol-phosphate dehydratase (EC 4.2.1.19), encoded by 720557.3.347_8.peg.
- 2-Oxoglutarate + L-Histidinol phosphate <-> L-glutamate + 3-(Imidazol-4-yl)-2-oxopropyl phosphate in the cytosol. Histidinol-phosphate aminotransferase (EC 2.6.1.9), encoded by 720557.3.1998_9.peg.
- Water + L-Histidinol phosphate -> L-Histidinol + hydrogenphosphate in the cytosol. histidinol-phosphatase (EC 3.1.3.15), encoded by 720557.3.2819_11.peg.
- Water + L-Histidinol + 2 Nicotinamide adenine dinucleotide -> 3 proton + L-histidine + 2 Nicotinamide adenine dinucleotide - reduced in the cytosol. histidinol dehydrogenase (EC 1.1.1.23), encoded by 720557.3.346_15.peg.
- L-histidine -> Ammonium + Urocanate in the cytosol. Histidase (EC 4.3.1.3), encoded by BATRDET2_RS19960 or WP_003326245.1.
- Water + Urocanate -> 4-Imidazolone-5-propanoate in the cytosol. Urocanase (EC 4.2.1.49), encoded by BATRDET2_RS19955 or WP_013390703.1.
- 4-Imidazolone-5-propanoate + Water -> N-Formimidoyl-L-glutamate + proton in the cytosol. Imidazolonepropionase (EC 3.5.2.7), encoded by (WP_003326243.1 or BATRDET2_RS19950) or (BATRDET2_RS19495 or WP_010790498.1).
- N-Formimidoyl-L-glutamate + Water + proton -> Formamide + L-glutamate in the cytosol. formimidoylglutamase (EC 3.5.3.8), encoded by BATRDET2_RS19945 or BATRDET2_RS18085.
- L-Histidinol + Nicotinamide adenine dinucleotide <-> proton + L-Histidinal + Nicotinamide adenine dinucleotide - reduced in the cytosol. L-histidinol:NAD+ oxidoreductase, encoded by (WP_003326778.1 or BATRDET2_RS01570) or (BATRDET2_RS01570 or WP_003326778.1).
- Water + L-Histidinal + Nicotinamide adenine dinucleotide -> 2 proton + L-histidine + Nicotinamide adenine dinucleotide - reduced in the cytosol. L-histidinal:NAD+ oxidoreductase, encoded by (BATRDET2_RS01570 or WP_003326778.1) or (WP_003326778.1 or BATRDET2_RS01570).
- Water + imidazole-4-acetaldehyde + Nicotinamide adenine dinucleotide -> 2 proton + imidazol-4-ylacetate + Nicotinamide adenine dinucleotide - reduced in the cytosol. Imidazole Acetaldeyde Dehydrogenase (EC 1.2.1.3), encoded by BATRDET2_RS19740 or WP_003326441.1 or BATRDET2_RS18525 or WP_003327962.1 or BATRDET2_RS07655 or WP_003328354.1 or WP_003326192.1 or BATRDET2_RS00945.
- Water + Indole-3-acetamide -> indole-3-acetate + Ammonium in the cytosol. iad[c] amidohydrolase (EC 3.5.1.4), encoded by BATRDET2_RS16665.
- Water + N-Formyl-L-aspartate <-> L-aspartate + Formate in the cytosol. N-Formyl-L-aspartate amidohydrolase, encoded by BATRDET2_RS00375.

Genes: 720557.3.344_2.peg, BATRDET2_RS19945, BATRDET2_RS18085, BATRDET2_RS19960, WP_003326245.1, 720557.3.346_15.peg, WP_003326778.1, BATRDET2_RS01570, 720557.3.2819_11.peg, 720557.3.1998_9.peg, 720557.3.348_7.peg, 720557.3.347_8.peg, BATRDET2_RS19740, WP_003326441.1, BATRDET2_RS18525, WP_003327962.1, BATRDET2_RS07655, WP_003328354.1, WP_003326192.1, BATRDET2_RS00945, BATRDET2_RS16665, WP_003326243.1, BATRDET2_RS19950, BATRDET2_RS19495, WP_010790498.1, BATRDET2_RS00375, 720557.3.351_5_4.peg, 720557.3.349_6.peg, BATRDET2_RS19955, WP_013390703.1